One carbon pool by folate in an organism or community that the file does not name
Subsystem of BF_SR (itsamit/BovineGut), a genome-scale metabolic model of an organism or community that the file does not name. It holds 20 reactions and 14 genes.
The model file names no subsystems; reactions are grouped by the subsystem or pathway that their identifiers have in BiGG, VMH, KEGG or MetaCyc, so a group may be only a fragment of its pathway.

1. 5,10-methylenetetrahydrofolate:NADP+ oxidoreductase, EC 1.5.1.5
   NADP + 5-10-Methylenetetrahydrofolate <-> 5-10-Methenyltetrahydrofolate + NADPH  (c0sr)
   Genes: (fig|6666666.1104745.peg.1203) and (fig|6666666.1104745.peg.1203)

2. 5,10-Methenyltetrahydrofolate 5-hydrolase(decyclizing), EC 3.5.4.9
   H2O + 5-10-Methenyltetrahydrofolate <-> H+ + 10-Formyltetrahydrofolate  (c0sr)
   Genes: fig|6666666.1104745.peg.1202 or ((fig|6666666.1104745.peg.1203) and (fig|6666666.1104745.peg.1203))

3. Formate:tetrahydrofolate ligase (ADP-forming), EC 6.3.4.3
   ATP + Formate + Tetrahydrofolate <-> ADP + Phosphate + 10-Formyltetrahydrofolate  (c0sr)
   Genes: fig|6666666.1104745.peg.1202

4. rxn03005, EC 2.1.2.2
   N-Formyl-GAR + 2 H+ + Tetrahydrofolate <-> GAR + H2O + 5-10-Methenyltetrahydrofolate  (c0sr)
   Genes: fig|6666666.1104745.peg.1619

5. S Aminomethyldihydrolipoylprotein 6S tetrahydrofolate aminomethyltransferase ammonia forming, EC 2.1.2.10
   H2O + 5-10-Methenyltetrahydrofolate <-> H+ + 5-Formyltetrahydrofolate  (c0sr)
   Genes: fig|6666666.1104745.peg.1619

6. 5-Formyltetrahydrofolate:L-glutamate N-formiminotransferase, EC 2.1.2.5
   5-Formyltetrahydrofolate + L-Glutamate <-> N-Formyl-L-glutamate + H+ + Tetrahydrofolate  (c0sr)
   Genes: fig|6666666.1104745.peg.2441

7. 5-Formyltetrahydrofolate cyclo-ligase (ADP-forming), EC 6.3.3.2
   ATP + 5-Formyltetrahydrofolate -> ADP + Phosphate + 5-10-Methenyltetrahydrofolate  (c0sr)
   Genes: fig|6666666.1104745.peg.2359

8. 5,6,7,8-Tetrahydrofolate:NAD+ oxidoreductase, EC 1.5.1.3
   Folate + 2 H+ + 2 NADH -> Tetrahydrofolate + 2 NAD  (c0sr)
   Genes: unknown gene

9. 5-methyltetrahydrofolate:NADP+ oxidoreductase, EC 1.5.1.20
   5-Methyltetrahydrofolate + NADP <-> 5-10-Methylenetetrahydrofolate + NADPH + H+  (c0bf)
   Genes: fig|6666666.1032887.peg.1800 or fig|6666666.1032887.peg.506

10. 5,10-methylenetetrahydrofolate:NADP+ oxidoreductase, EC 1.5.1.5
   NADP + 5-10-Methylenetetrahydrofolate <-> 5-10-Methenyltetrahydrofolate + NADPH  (c0bf)
   Genes: (fig|6666666.1032887.peg.3054) and (fig|6666666.1032887.peg.3054)

11. 5,10-Methenyltetrahydrofolate 5-hydrolase(decyclizing), EC 3.5.4.9
   H2O + 5-10-Methenyltetrahydrofolate <-> H+ + 10-Formyltetrahydrofolate  (c0bf)
   Genes: fig|6666666.1032887.peg.56 or ((fig|6666666.1032887.peg.3054) and (fig|6666666.1032887.peg.3054))

12. Formate:tetrahydrofolate ligase (ADP-forming), EC 6.3.4.3
   ATP + Formate + Tetrahydrofolate <-> ADP + Phosphate + 10-Formyltetrahydrofolate  (c0bf)
   Genes: fig|6666666.1032887.peg.56

13. 5-Formiminotetrahydrofolate ammonia-lyase (cyclizing), EC 4.3.1.4
   NH3 + 5-10-Methenyltetrahydrofolate -> 5-Formiminotetrahydrofolate + 2 H+  (c0bf)
   Genes: fig|6666666.1032887.peg.3055

14. rxn03005, EC 2.1.2.2
   N-Formyl-GAR + 2 H+ + Tetrahydrofolate <-> GAR + H2O + 5-10-Methenyltetrahydrofolate  (c0bf)
   Genes: fig|6666666.1032887.peg.3157

15. S Aminomethyldihydrolipoylprotein 6S tetrahydrofolate aminomethyltransferase ammonia forming, EC 2.1.2.10
   H2O + 5-10-Methenyltetrahydrofolate <-> H+ + 5-Formyltetrahydrofolate  (c0bf)
   Genes: fig|6666666.1032887.peg.3157

16. 5-Formyltetrahydrofolate:L-glutamate N-formiminotransferase, EC 2.1.2.5
   5-Formyltetrahydrofolate + L-Glutamate <-> N-Formyl-L-glutamate + H+ + Tetrahydrofolate  (c0bf)
   Genes: fig|6666666.1032887.peg.3832

17. 5,6,7,8-Tetrahydrofolate:NADP+ oxidoreductase, EC 1.5.1.3
   NADP + Tetrahydrofolate <-> NADPH + H+ + Dihydrofolate  (c0bf)
   Genes: fig|6666666.1032887.peg.3035

18. Dihydrofolate:NADP+ oxidoreductase, EC 1.5.1.3
   Dihydrofolate + NADP <-> Folate + NADPH + H+  (c0bf)
   Genes: fig|6666666.1032887.peg.3035

19. 5-Formyltetrahydrofolate cyclo-ligase (ADP-forming), EC 6.3.3.2
   ATP + 5-Formyltetrahydrofolate -> ADP + Phosphate + 5-10-Methenyltetrahydrofolate  (c0bf)
   Genes: fig|6666666.1032887.peg.44

20. 5-methyltetrahydrofolate:NAD+ oxidoreductase, EC 1.5.1.20
   NAD + 5-Methyltetrahydrofolate <-> NADH + H+ + 5-10-Methylenetetrahydrofolate  (c0bf)
   Genes: fig|6666666.1032887.peg.506 or fig|6666666.1032887.peg.1800

Genes: fig|6666666.1104745.peg.1203, fig|6666666.1104745.peg.2441, fig|6666666.1104745.peg.1202, fig|6666666.1104745.peg.2359, fig|6666666.1104745.peg.1619, fig|6666666.1032887.peg.1800, fig|6666666.1032887.peg.506, fig|6666666.1032887.peg.3054, fig|6666666.1032887.peg.3832, fig|6666666.1032887.peg.56, fig|6666666.1032887.peg.3055, fig|6666666.1032887.peg.44, fig|6666666.1032887.peg.3157, fig|6666666.1032887.peg.3035